One subsystem of AGORA2 Clostridium clostridioforme YL32, a genome-scale metabolic model of Clostridium clostridioforme YL32, version 2.01: 6 reactions and 15 genes.

1. D-alanine transaminase, EC 2.6.1.21
   2-Oxoglutarate + D-alanine <-> D-Glutamate + Pyruvate  (cytosol)
   Genes: Clostridium_clostridioforme_YL32__.RAST.CDS.4535
   MetaNetX MNXR629

2. Glutamine Synthetase, EC 6.3.1.2
   ATP + L-glutamate + Ammonium -> ADP + L-glutamine + H+ + phosphate  (cytosol)
   Genes: Clostridium_clostridioforme_YL32__.RAST.CDS.3952 or Clostridium_clostridioforme_YL32__.RAST.CDS.6961
   Rhea 16172; KEGG R00253; MetaNetX MNXR100024

3. glutaminase, EC 1.4.1.13, 1.4.7.1, 3.5.1.2, 3.5.1.38, 4.3.3.6, 6.3.4.2, 6.3.5.2, 6.3.5.4, 6.3.5.5
   L-glutamine + H2O -> L-glutamate + Ammonium  (cytosol)
   Genes: Clostridium_clostridioforme_YL32__.RAST.CDS.7340
   Rhea 15892; KEGG R00256; MetaNetX MNXR100030

4. glutamate dehydrogenase (NAD), EC 1.4.1.4
   L-glutamate + H2O + NAD+ -> 2-Oxoglutarate + H+ + NADH + Ammonium  (cytosol)
   Genes: Clostridium_clostridioforme_YL32__.RAST.CDS.5761 or Clostridium_clostridioforme_YL32__.RAST.CDS.5224
   MetaNetX MNXR82979

5. glutamate dehydrogenase (NADP), EC 1.4.1.4
   L-glutamate + H2O + NADP+ <-> 2-Oxoglutarate + H+ + NADPH + Ammonium  (cytosol)
   Genes: Clostridium_clostridioforme_YL32__.RAST.CDS.5771 or Clostridium_clostridioforme_YL32__.RAST.CDS.5761 or Clostridium_clostridioforme_YL32__.RAST.CDS.5224
   MetaNetX MNXR82980

6. L-Glutamate:NADP+ oxidoreductase (transaminating), EC 1.4.1.13
   2 L-glutamate + NADP+ <-> 2-Oxoglutarate + L-glutamine + H+ + NADPH  (cytosol)
   Genes: (Clostridium_clostridioforme_YL32__.RAST.CDS.7356 or Clostridium_clostridioforme_YL32__.RAST.CDS.4521 or Clostridium_clostridioforme_YL32__.RAST.CDS.7211) and (Clostridium_clostridioforme_YL32__.RAST.CDS.895 or Clostridium_clostridioforme_YL32__.RAST.CDS.4969 or Clostridium_clostridioforme_YL32__.RAST.CDS.4821 or Clostridium_clostridioforme_YL32__.RAST.CDS.6779 or Clostridium_clostridioforme_YL32__.RAST.CDS.7357)
   MetaNetX MNXR31609

Subsystem: Glutamate metabolism